Tyrosine, Tryptophan, and Phenylalanine Metabolism in Komagataella phaffii GS115
Subsystem of modelPP_BGL (edkerk/pcSecYeastSpecies), a genome-scale metabolic model of Komagataella phaffii GS115. It holds 3 reactions.
The model file names no subsystems; reactions are grouped by the subsystem or pathway that their identifiers have in BiGG, VMH, KEGG or MetaCyc, so a group may be only a fragment of its pathway.

reaction | equation | compartment | EC | gene rule | PMID
2-deoxy-D-arabino-heptulosonate 7-phosphate synthetase, mitochondrial | H2O + Phosphoenolpyruvate + D-Erythrose 4-phosphate -> Phosphate + 2-Dehydro-3-deoxy-D-arabino-heptonate 7-phosphate | mitochondrion | 2.5.1.54 | - | -
diamine transaminase | Acetyl-CoA + Spermine -> H+ + CoA + N1-Acetylspermine | cytoplasm | 2.3.1.57 | - | -
prephenate dehydrogenase | NAD+ + Prephenate -> CO2 + NADH + 3-(4-Hydroxyphenyl)pyruvate | cytoplasm | 1.3.1.12 | - | -